A KEGG organism pathway
Organism: Pseudomonas aeruginosa M18 (Prokaryotes > Bacteria > other Gammaproteobacteria > Pseudomonas)
The steps and any description are KEGG's general ones. This genome's genes are matched to them by orthology.

[Genes]
* PAM18_R004: 16S ribosomal RNA [K01977]
* PAM18_R055: 16S ribosomal RNA [K01977]
* PAM18_R066: 16S ribosomal RNA [K01977]
* PAM18_R080: 16S ribosomal RNA [K01977]
* PAM18_R007: 23S ribosomal RNA [K01980]
* PAM18_R052: 23S ribosomal RNA [K01980]
* PAM18_R065: 23S ribosomal RNA [K01980]
* PAM18_R077: 23S ribosomal RNA [K01980]
* PAM18_R008: 5S ribosomal RNA [K01985]
* PAM18_R051: 5S ribosomal RNA [K01985]
* PAM18_R064: 5S ribosomal RNA [K01985]
* PAM18_R076: 5S ribosomal RNA [K01985]
* rpsA (PAM18_1810): 30S ribosomal protein S1 [K02945]
* rpsB (PAM18_1290): 30S ribosomal protein S2 [K02967]
* rpsC (PAM18_0673): 30S ribosomal protein S3 [K02982]
* rpsD (PAM18_0691): 30S ribosomal protein S4 [K02986]
* rpsE (PAM18_0684): 30S ribosomal protein S5 [K02988]
* rpsF (PAM18_5046): 30S ribosomal protein S6 [K02990]
* rpsG (PAM18_0663): 30S ribosomal protein S7 [K02992]
* rpsH (PAM18_0681): 30S ribosomal protein S8 [K02994]
* rpsI (PAM18_4523): 30S ribosomal protein S9 [K02996]
* rpsJ (PAM18_0666): 30S ribosomal protein S10 [K02946]
* rpsK (PAM18_0690): 30S ribosomal protein S11 [K02948]
* rpsL (PAM18_0662): 30S ribosomal protein S12 [K02950]
* rpsM (PAM18_0689): 30S ribosomal protein S13 [K02952]
* rpsN (PAM18_0680): 30S ribosomal protein S14 [K02954]
* rpsO (PAM18_4849): 30S ribosomal protein S15 [K02956]
* rpsP (PAM18_1200): 30S ribosomal protein S16 [K02959]
* rpsQ (PAM18_0676): 30S ribosomal protein S17 [K02961]
* rpsR (PAM18_5045): 30S ribosomal protein S18 [K02963]
* rpsS (PAM18_0671): 30S ribosomal protein S19 [K02965]
* rpsT (PAM18_4656): 30S ribosomal protein S20 [K02968]
* rpsU (PAM18_0580): 30S ribosomal protein S21 [K02970]
* rplA (PAM18_0657): 50S ribosomal protein L1 [K02863]
* rplB (PAM18_0670): 50S ribosomal protein L2 [K02886]
* rplC (PAM18_0667): 50S ribosomal protein L3 [K02906]
* rplD (PAM18_0668): 50S ribosomal protein L4 [K02926]
* rplE (PAM18_0679): 50S ribosomal protein L5 [K02931]
* rplF (PAM18_0682): 50S ribosomal protein L6 [K02933]
* rplI (PAM18_5043): 50S ribosomal protein L9 [K02939]
* rplJ (PAM18_0658): 50S ribosomal protein L10 [K02864]
* rplK (PAM18_0656): 50S ribosomal protein L11 [K02867]
* rplL (PAM18_0659): 50S ribosomal protein L7/L12 [K02935]
* rplM (PAM18_4524): 50S ribosomal protein L13 [K02871]
* rplN (PAM18_0677): 50S ribosomal protein L14 [K02874]
* rplO (PAM18_0686): 50S ribosomal protein L15 [K02876]
* rplP (PAM18_0674): 50S ribosomal protein L16 [K02878]
* rplQ (PAM18_0693): 50S ribosomal protein L17 [K02879]
* rplR (PAM18_0683): 50S ribosomal protein L18 [K02881]
* rplS (PAM18_1203): 50S ribosomal protein L19 [K02884]
* rplT (PAM18_2232): 50S ribosomal protein L20 [K02887]
* rplU (PAM18_4661): 50S ribosomal protein L21 [K02888]
* rplV (PAM18_0672): 50S ribosomal protein L22 [K02890]
* rplW (PAM18_0669): 50S ribosomal protein L23 [K02892]
* rplX (PAM18_0678): 50S ribosomal protein L24 [K02895]
* PAM18_4768: 50S ribosomal protein L25/general stress protein Ctc [K02897]
* rpmA (PAM18_4660): 50S ribosomal protein L27 [K02899]
* rpmB (PAM18_5436): 50S ribosomal protein L28 [K02902]
* rpmC (PAM18_0675): 50S ribosomal protein L29 [K02904]
* rpmD (PAM18_0685): 50S ribosomal protein L30 [K02907]
* rpmE2 (PAM18_1384): 50S ribosomal protein L31 type [K02909]
* rpmE (PAM18_5164): 50S ribosomal protein L31 [K02909]
* rpmF (PAM18_1991): 50S ribosomal protein L32 [K02911]
* rpmG (PAM18_5435): 50S ribosomal protein L33 [K02913]
* rpmH (PAM18_5698): 50S ribosomal protein L34 [K02914]
* rpmI (PAM18_2231): 50S ribosomal protein L35 [K02916]
* rpmJ (PAM18_0688): 50S ribosomal protein L36 [K02919]
* rpmJ (PAM18_1385): 50S ribosomal protein L36 [K02919]

Name of this pathway: Ribosome - Pseudomonas aeruginosa M18
KEGG pathway paf03010
Class: Genetic Information Processing > Translation
